# Mycolic acid biosynthesis - Buchnera aphidicola (Aphis glycines)
KEGG pathway baph00074
Organism: Buchnera aphidicola (Aphis glycines) (Prokaryotes > Bacteria > Enterobacteria > Buchnera)
The steps and any description are KEGG's general ones. This genome's genes are matched to them by orthology.
Class: Metabolism > Lipid metabolism

Reactions:
- Malonyl-CoA + Acyl-carrier protein => Malonyl-[acyl-carrier protein]. Malonyl-CoA + Acyl-carrier protein <=> CoA + Malonyl-[acyl-carrier protein] (R01626, EC 2.3.1.39). Catalysed by [acyl-carrier-protein] S-malonyltransferase: IX46_01810.
- Apo-[acyl-carrier protein] => Acyl-carrier protein. CoA + Apo-[acyl-carrier protein] <=> Adenosine 3',5'-bisphosphate + Acyl-carrier protein (R01625, EC 2.7.8.7). Catalysed by holo-[acyl-carrier protein] synthase: acpS (IX46_01345).

Other genes on the map:
- IX46_01820: acyl carrier protein [K02078]
